# Polyketide sugar unit biosynthesis - Xanthomonas oryzae pv. oryzae PXO86
KEGG pathway xoy00523
Organism: Xanthomonas oryzae pv. oryzae PXO86 (Prokaryotes > Bacteria > other Gammaproteobacteria > Xanthomonas)
Genes are placed on KEGG's reference pathway by orthology. The organism may not use every step.
Class: Metabolism > Metabolism of terpenoids and polyketides

dTDP-L-Rha biosynthesis, Glc-1P => dTDP-L-Rha (module M00793, complete in this genome):
1) D-Glucose 1-phosphate => dTDP-glucose. dTTP + D-Glucose 1-phosphate <=> Diphosphate + dTDP-glucose (R02328, EC 2.7.7.24). Catalysed by glucose-1-phosphate thymidylyltransferase: AZ54_20835.
2) dTDP-glucose => dTDP-4-oxo-6-deoxy-D-glucose. dTDP-glucose <=> dTDP-4-oxo-6-deoxy-D-glucose + H2O (R06513, EC 4.2.1.46). Catalysed by dTDP-glucose 4,6-dehydratase: AZ54_20840.
3) dTDP-4-oxo-6-deoxy-D-glucose <=> dTDP-4-dehydro-beta-L-rhamnose (R06514, EC 5.1.3.13). Catalysed by dTDP-4-dehydrorhamnose 3,5-epimerase: AZ54_20830.
4) dTDP-4-dehydro-beta-L-rhamnose => dTDP-L-rhamnose. dTDP-L-rhamnose + NADP+ <=> dTDP-4-dehydro-beta-L-rhamnose + NADPH + H+ (R02777, EC 1.1.1.133). Catalysed by dTDP-4-dehydrorhamnose reductase: AZ54_20825.

Further reactions:
dTDP-6-deoxy-beta-L-talose <=> dTDP-L-rhamnose (R10279, EC 5.1.3.25). Catalysed by dTDP-L-rhamnose 4-epimerase: AZ54_20900.

Modules complete in this genome:
dTDP-L-Rha biosynthesis, Glc-1P => dTDP-L-Rha (M00793)
